# Biosynthesis of secondary metabolites - Francisella cf. novicida Fx1 (part 1 of 2)
KEGG pathway fcf01110
Organism: Francisella cf. novicida Fx1 (Prokaryotes > Bacteria > other Gammaproteobacteria > Francisella)
Genes are placed on KEGG's reference pathway by orthology. The organism may not use every step.
Class: Pathway map

Valine/isoleucine biosynthesis, pyruvate => valine / 2-oxobutanoate => isoleucine (module M00019, complete in this genome)
(1) Pyruvate <=> (S)-2-Acetolactate. (S)-2-Acetolactate + CO2 <=> 2 Pyruvate (R00226, EC 2.2.1.6). Catalysed by acetolactate synthase I/II/III large subunit: FNFX1_1083; acetolactate synthase I/III small subunit: FNFX1_1082.
(2) (S)-2-Acetolactate <=> 3-Hydroxy-3-methyl-2-oxobutanoic acid (R05071, EC 1.1.1.86). Catalysed by ketol-acid reductoisomerase: FNFX1_1081.
(3) 3-Hydroxy-3-methyl-2-oxobutanoic acid <=> (R)-2,3-Dihydroxy-3-methylbutanoate. (R)-2,3-Dihydroxy-3-methylbutanoate + NADP+ <=> 3-Hydroxy-3-methyl-2-oxobutanoic acid + NADPH + H+ (R04440, EC 1.1.1.86). Catalysed by ketol-acid reductoisomerase: FNFX1_1081.
* Alternative to steps 2-3: (S)-2-Acetolactate => (R)-2,3-Dihydroxy-3-methylbutanoate. (R)-2,3-Dihydroxy-3-methylbutanoate + NADP+ <=> (S)-2-Acetolactate + NADPH + H+ (R04439, EC 1.1.1.86). Catalysed by ketol-acid reductoisomerase: FNFX1_1081.
(4) (R)-2,3-Dihydroxy-3-methylbutanoate <=> 3-Methyl-2-oxobutanoic acid. (R)-2,3-Dihydroxy-3-methylbutanoate <=> 3-Methyl-2-oxobutanoic acid + H2O (R04441, EC 4.2.1.9). Catalysed by dihydroxy-acid dehydratase: FNFX1_1085.
(5) 3-Methyl-2-oxobutanoic acid <=> L-Valine. L-Valine + 2-Oxoglutarate <=> 3-Methyl-2-oxobutanoic acid + L-Glutamate (R01214, EC 2.6.1.42). Catalysed by branched-chain amino acid aminotransferase: FNFX1_0053.
(6) New starting compound: 2-Oxobutanoate <=> (S)-2-Aceto-2-hydroxybutanoate. Pyruvate + 2-Oxobutanoate <=> (S)-2-Aceto-2-hydroxybutanoate + CO2 (R08648, EC 2.2.1.6). Catalysed by acetolactate synthase I/II/III large subunit: FNFX1_1083; acetolactate synthase I/III small subunit: FNFX1_1082.
(7) (S)-2-Aceto-2-hydroxybutanoate <=> (R)-3-Hydroxy-3-methyl-2-oxopentanoate (R05069, EC 1.1.1.86). Catalysed by ketol-acid reductoisomerase: FNFX1_1081.
(8) (R)-3-Hydroxy-3-methyl-2-oxopentanoate <=> (R)-2,3-Dihydroxy-3-methylpentanoate. (R)-2,3-Dihydroxy-3-methylpentanoate + NADP+ <=> (R)-3-Hydroxy-3-methyl-2-oxopentanoate + NADPH + H+ (R05068, EC 1.1.1.86). Catalysed by ketol-acid reductoisomerase: FNFX1_1081.
(9) (R)-2,3-Dihydroxy-3-methylpentanoate <=> (S)-3-Methyl-2-oxopentanoic acid. (R)-2,3-Dihydroxy-3-methylpentanoate <=> (S)-3-Methyl-2-oxopentanoic acid + H2O (R05070, EC 4.2.1.9). Catalysed by dihydroxy-acid dehydratase: FNFX1_1085.
(10) (S)-3-Methyl-2-oxopentanoic acid <=> L-Isoleucine. L-Isoleucine + 2-Oxoglutarate <=> (S)-3-Methyl-2-oxopentanoic acid + L-Glutamate (R02199, EC 2.6.1.42). Catalysed by branched-chain amino acid aminotransferase: FNFX1_0053.

Shikimate pathway, phosphoenolpyruvate + erythrose-4P => chorismate (module M00022, complete in this genome)
(1) Phosphoenolpyruvate + D-Erythrose 4-phosphate <=> 2-Dehydro-3-deoxy-D-arabino-heptonate 7-phosphate. Phosphoenolpyruvate + D-Erythrose 4-phosphate + H2O <=> 2-Dehydro-3-deoxy-D-arabino-heptonate 7-phosphate + Orthophosphate (R01826, EC 2.5.1.54). Catalysed by 3-deoxy-7-phosphoheptulonate synthase: FNFX1_0851.
(2) 2-Dehydro-3-deoxy-D-arabino-heptonate 7-phosphate <=> 3-Dehydroquinate. 2-Dehydro-3-deoxy-D-arabino-heptonate 7-phosphate <=> 3-Dehydroquinate + Orthophosphate (R03083, EC 4.2.3.4). Catalysed by 3-dehydroquinate synthase: FNFX1_1181.
(3) 3-Dehydroquinate <=> 3-Dehydroshikimate. 3-Dehydroquinate <=> 3-Dehydroshikimate + H2O (R03084, EC 4.2.1.10). Catalysed by 3-dehydroquinate dehydratase II: FNFX1_0552.
(4) 3-Dehydroshikimate <=> Shikimate. Shikimate + NADP+ <=> 3-Dehydroshikimate + NADPH + H+ (R02413, EC 1.1.1.25). Catalysed by shikimate dehydrogenase: FNFX1_0068.
(5) Shikimate <=> Shikimate 3-phosphate. ATP + Shikimate <=> ADP + Shikimate 3-phosphate (R02412, EC 2.7.1.71). Catalysed by shikimate kinase: FNFX1_1182.
(6) Shikimate 3-phosphate <=> 5-O-(1-Carboxyvinyl)-3-phosphoshikimate. Phosphoenolpyruvate + Shikimate 3-phosphate <=> Orthophosphate + 5-O-(1-Carboxyvinyl)-3-phosphoshikimate (R03460, EC 2.5.1.19). Catalysed by 3-phosphoshikimate 1-carboxyvinyltransferase: FNFX1_1137.
(7) 5-O-(1-Carboxyvinyl)-3-phosphoshikimate <=> Chorismate. 5-O-(1-Carboxyvinyl)-3-phosphoshikimate <=> Chorismate + Orthophosphate (R01714, EC 4.2.3.5). Catalysed by chorismate synthase: FNFX1_0395.

Tryptophan biosynthesis, chorismate => tryptophan (module M00023, complete in this genome)
(1) Chorismate <=> Anthranilate. Chorismate + Ammonia <=> Anthranilate + Pyruvate + H2O (R00985, EC 4.1.3.27). Catalysed by anthranilate synthase component I: FNFX1_1817; anthranilate synthase component II: FNFX1_0832, FNFX1_1816. Alternatively: Chorismate + L-Glutamine <=> Anthranilate + Pyruvate + L-Glutamate (R00986, EC 4.1.3.27). Catalysed by anthranilate synthase component I: FNFX1_1817; anthranilate synthase component II: FNFX1_0832, FNFX1_1816.
(2) Anthranilate <=> N-(5-Phospho-D-ribosyl)anthranilate. N-(5-Phospho-D-ribosyl)anthranilate + Diphosphate <=> Anthranilate + 5-Phospho-alpha-D-ribose 1-diphosphate (R01073, EC 2.4.2.18). Catalysed by anthranilate phosphoribosyltransferase: FNFX1_1815.
(3) N-(5-Phospho-D-ribosyl)anthranilate <=> 1-(2-Carboxyphenylamino)-1-deoxy-D-ribulose 5-phosphate (R03509, EC 5.3.1.24). Catalysed by indole-3-glycerol phosphate synthase / phosphoribosylanthranilate isomerase: FNFX1_1808.
(4) 1-(2-Carboxyphenylamino)-1-deoxy-D-ribulose 5-phosphate <=> Indoleglycerol phosphate. 1-(2-Carboxyphenylamino)-1-deoxy-D-ribulose 5-phosphate <=> Indoleglycerol phosphate + CO2 + H2O (R03508, EC 4.1.1.48). Catalysed by indole-3-glycerol phosphate synthase / phosphoribosylanthranilate isomerase: FNFX1_1808.
(5) Indoleglycerol phosphate <=> L-Tryptophan. L-Serine + Indoleglycerol phosphate <=> L-Tryptophan + D-Glyceraldehyde 3-phosphate + H2O (R02722, EC 4.2.1.20). Catalysed by tryptophan synthase alpha chain: FNFX1_1776; tryptophan synthase beta chain: FNFX1_1775.

Threonine biosynthesis, aspartate => homoserine => threonine (module M00018, complete in this genome)
(1) L-Aspartate <=> 4-Phospho-L-aspartate. ATP + L-Aspartate <=> ADP + 4-Phospho-L-aspartate (R00480, EC 2.7.2.4). Catalysed by aspartate kinase: FNFX1_1766; bifunctional aspartokinase / homoserine dehydrogenase 1: FNFX1_0512.
(2) 4-Phospho-L-aspartate <=> L-Aspartate 4-semialdehyde. L-Aspartate 4-semialdehyde + Orthophosphate + NADP+ <=> 4-Phospho-L-aspartate + NADPH + H+ (R02291, EC 1.2.1.11). Catalysed by aspartate-semialdehyde dehydrogenase: FNFX1_0511.
(3) L-Aspartate 4-semialdehyde <=> L-Homoserine. L-Homoserine + NAD+ <=> L-Aspartate 4-semialdehyde + NADH + H+ (R01773, EC 1.1.1.3). Catalysed by bifunctional aspartokinase / homoserine dehydrogenase 1: FNFX1_0512. Alternatively: L-Homoserine + NADP+ <=> L-Aspartate 4-semialdehyde + NADPH + H+ (R01775, EC 1.1.1.3). Catalysed by bifunctional aspartokinase / homoserine dehydrogenase 1: FNFX1_0512.
(4) L-Homoserine <=> O-Phospho-L-homoserine. ATP + L-Homoserine <=> ADP + O-Phospho-L-homoserine (R01771, EC 2.7.1.39). Catalysed by homoserine kinase: FNFX1_0513.
(5) O-Phospho-L-homoserine <=> L-Threonine. O-Phospho-L-homoserine + H2O <=> L-Threonine + Orthophosphate (R01466, EC 4.2.3.1). Catalysed by threonine synthase: FNFX1_0514, FNFX1_1086.

Leucine biosynthesis, 2-oxoisovalerate => 2-oxoisocaproate (module M00432, complete in this genome)
(1) 3-Methyl-2-oxobutanoic acid + Acetyl-CoA <=> alpha-Isopropylmalate. alpha-Isopropylmalate + CoA <=> Acetyl-CoA + 3-Methyl-2-oxobutanoic acid + H2O (R01213, EC 2.3.3.13). Catalysed by 2-isopropylmalate synthase: FNFX1_0052.
(2) alpha-Isopropylmalate <=> (2R,3S)-3-Isopropylmalate. alpha-Isopropylmalate <=> 2-Isopropylmaleate + H2O (R03968, EC 4.2.1.33). Catalysed by 3-isopropylmalate/(R)-2-methylmalate dehydratase large subunit: FNFX1_0051; 3-isopropylmalate/(R)-2-methylmalate dehydratase small subunit: FNFX1_0050. Then: (2R,3S)-3-Isopropylmalate <=> 2-Isopropylmaleate + H2O (R04001, EC 4.2.1.33). Catalysed by 3-isopropylmalate/(R)-2-methylmalate dehydratase large subunit: FNFX1_0051; 3-isopropylmalate/(R)-2-methylmalate dehydratase small subunit: FNFX1_0050.
(3) (2R,3S)-3-Isopropylmalate => 4-Methyl-2-oxopentanoate. (2R,3S)-3-Isopropylmalate + NAD+ <=> (2S)-2-Isopropyl-3-oxosuccinate + NADH + H+ (R04426, EC 1.1.1.85). Catalysed by 3-isopropylmalate dehydrogenase: FNFX1_0049. Then: 4-Methyl-2-oxopentanoate + CO2 <=> (2S)-2-Isopropyl-3-oxosuccinate (R01652). Non-enzymatic.

Heme biosynthesis, plants and bacteria, glutamate => heme (module M00121, partly present)
(1) L-Glutamate <=> L-Glutamyl-tRNA(Glu). tRNA(Glu) + L-Glutamate + ATP <=> L-Glutamyl-tRNA(Glu) + Diphosphate + AMP (R05578, EC 6.1.1.17). Catalysed by glutamyl-tRNA synthetase: FNFX1_0221.
(2) L-Glutamyl-tRNA(Glu) <=> (S)-4-Amino-5-oxopentanoate. L-Glutamyl-tRNA(Glu) + NADPH + H+ <=> (S)-4-Amino-5-oxopentanoate + tRNA(Glu) + NADP+ (R04109, EC 1.2.1.70). Catalysed by glutamyl-tRNA reductase: FNFX1_1585.
(3) (S)-4-Amino-5-oxopentanoate <=> 5-Aminolevulinate. 5-Aminolevulinate <=> (S)-4-Amino-5-oxopentanoate (R02272, EC 5.4.3.8). Catalysed by glutamate-1-semialdehyde 2,1-aminomutase: FNFX1_0814.
(4) 5-Aminolevulinate <=> Porphobilinogen. 2 5-Aminolevulinate <=> Porphobilinogen + 2 H2O (R00036, EC 4.2.1.24). Catalysed by porphobilinogen synthase: FNFX1_0543.
(5) Porphobilinogen <=> Hydroxymethylbilane. 4 Porphobilinogen + H2O <=> Hydroxymethylbilane + 4 Ammonia (R00084, EC 2.5.1.61). Catalysed by hydroxymethylbilane synthase: FNFX1_0129.
(6) Hydroxymethylbilane <=> Uroporphyrinogen III. Hydroxymethylbilane <=> Uroporphyrinogen III + H2O (R03165, EC 4.2.1.75). Catalysed by uroporphyrinogen-III synthase: FNFX1_1408.
(7) Uroporphyrinogen III <=> Coproporphyrinogen III. Uroporphyrinogen III <=> Coproporphyrinogen III + 4 CO2 (R03197, EC 4.1.1.37). Catalysed by uroporphyrinogen decarboxylase: FNFX1_1705.
(8) Coproporphyrinogen III <=> Protoporphyrinogen IX. Coproporphyrinogen III + Oxygen <=> Protoporphyrinogen IX + 2 CO2 + 2 H2O (R03220, EC 1.3.3.3). Catalysed by coproporphyrinogen III oxidase: FNFX1_0987.
(9) Protoporphyrinogen IX => Protoporphyrin. Reaction R03222 or R09489 or R12605. No gene is listed for this step.
(10) Protoporphyrin <=> Heme. Protoporphyrin + Fe2+ <=> Heme + 2 H+ (R00310, EC 4.98.1.1). Catalysed by protoporphyrin/coproporphyrin ferrochelatase: FNFX1_1167.

Riboflavin biosynthesis, plants and bacteria, GTP => riboflavin/FMN/FAD (module M00125, partly present)
(1) GTP <=> 2,5-Diamino-6-(5-phospho-D-ribosylamino)pyrimidin-4(3H)-one. GTP + 4 H2O <=> Formate + 2,5-Diamino-6-(5-phospho-D-ribosylamino)pyrimidin-4(3H)-one + 2 Orthophosphate (R00425, EC 3.5.4.25). Catalysed by 3,4-dihydroxy 2-butanone 4-phosphate synthase / GTP cyclohydrolase II: FNFX1_0104.
(2) 2,5-Diamino-6-(5-phospho-D-ribosylamino)pyrimidin-4(3H)-one <=> 5-Amino-6-(5'-phosphoribosylamino)uracil. 2,5-Diamino-6-(5-phospho-D-ribosylamino)pyrimidin-4(3H)-one + H2O <=> 5-Amino-6-(5'-phosphoribosylamino)uracil + Ammonia (R03459, EC 3.5.4.26). Catalysed by diaminohydroxyphosphoribosylaminopyrimidine deaminase / 5-amino-6-(5-phosphoribosylamino)uracil reductase: FNFX1_0106.
(3) 5-Amino-6-(5'-phosphoribosylamino)uracil <=> 5-Amino-6-(5'-phospho-D-ribitylamino)uracil. 5-Amino-6-(5'-phospho-D-ribitylamino)uracil + NADP+ <=> 5-Amino-6-(5'-phosphoribosylamino)uracil + NADPH + H+ (R03458, EC 1.1.1.193). Catalysed by diaminohydroxyphosphoribosylaminopyrimidine deaminase / 5-amino-6-(5-phosphoribosylamino)uracil reductase: FNFX1_0106.
(4) 5-Amino-6-(5'-phospho-D-ribitylamino)uracil <=> 5-Amino-6-(1-D-ribitylamino)uracil. Reaction R07280. No gene is listed for this step.
(5) New starting compound: D-Ribulose 5-phosphate <=> L-3,4-Dihydroxybutan-2-one 4-phosphate. D-Ribulose 5-phosphate <=> L-3,4-Dihydroxybutan-2-one 4-phosphate + Formate (R07281, EC 4.1.99.12). Catalysed by 3,4-dihydroxy 2-butanone 4-phosphate synthase / GTP cyclohydrolase II: FNFX1_0104.
(6) 5-Amino-6-(1-D-ribitylamino)uracil + L-3,4-Dihydroxybutan-2-one 4-phosphate <=> 6,7-Dimethyl-8-(D-ribityl)lumazine. 5-Amino-6-(1-D-ribitylamino)uracil + L-3,4-Dihydroxybutan-2-one 4-phosphate <=> 6,7-Dimethyl-8-(D-ribityl)lumazine + 2 H2O + Orthophosphate (R04457, EC 2.5.1.78). Catalysed by 6,7-dimethyl-8-ribityllumazine synthase: FNFX1_0103.
(7) 6,7-Dimethyl-8-(D-ribityl)lumazine <=> Riboflavin. 2 6,7-Dimethyl-8-(D-ribityl)lumazine <=> Riboflavin + 5-Amino-6-(1-D-ribitylamino)uracil (R00066, EC 2.5.1.9). Catalysed by riboflavin synthase: FNFX1_0105.
(8) Riboflavin <=> FMN. ATP + Riboflavin <=> ADP + FMN (R00549, EC 2.7.1.26). Catalysed by riboflavin kinase / FMN adenylyltransferase: FNFX1_0435.
(9) FMN <=> FAD. ATP + FMN <=> Diphosphate + FAD (R00161, EC 2.7.7.2). Catalysed by riboflavin kinase / FMN adenylyltransferase: FNFX1_0435.

Ubiquinone biosynthesis, prokaryotes, chorismate (+ polyprenyl-PP) => ubiquinol (module M00117, partly present)
(1) Chorismate <=> 4-Hydroxybenzoate. 4-Hydroxybenzoate + Pyruvate <=> Chorismate (R01302, EC 4.1.3.40). Catalysed by chorismate lyase: FNFX1_0378.
(2) 4-Hydroxybenzoate + all-trans-Polyprenyl diphosphate <=> 4-Hydroxy-3-polyprenylbenzoate. all-trans-Polyprenyl diphosphate + 4-Hydroxybenzoate <=> 4-Hydroxy-3-polyprenylbenzoate + Diphosphate (R05000, EC 2.5.1.39). Catalysed by 4-hydroxybenzoate polyprenyltransferase: FNFX1_0377.
(3) 4-Hydroxy-3-polyprenylbenzoate <=> 2-Polyprenylphenol. Reaction R04985. No gene is listed for this step.
(4) 2-Polyprenylphenol <=> 2-Polyprenyl-6-hydroxyphenol. 2-Polyprenylphenol + NADPH + H+ + Oxygen <=> 2-Polyprenyl-6-hydroxyphenol + NADP+ + H2O (R08768, EC 1.14.13.240). Catalysed by 2-polyprenylphenol 6-hydroxylase: FNFX1_1278.
(5) 2-Polyprenyl-6-hydroxyphenol <=> 2-Polyprenyl-6-methoxyphenol. 2-Polyprenyl-6-hydroxyphenol + S-Adenosyl-L-methionine <=> 2-Polyprenyl-6-methoxyphenol + S-Adenosyl-L-homocysteine (R08769, EC 2.1.1.222). Catalysed by 2-polyprenyl-6-hydroxyphenyl methylase / 3-demethylubiquinone-9 3-methyltransferase: FNFX1_0325.
(6) 2-Polyprenyl-6-methoxyphenol <=> 2-Methoxy-6-all-trans-polyprenyl-1,4-benzoquinol. 2-Polyprenyl-6-methoxyphenol + Oxygen <=> 2-Methoxy-6-all-trans-polyprenyl-1,4-benzoquinol + H2O (R12658, EC 1.14.13.-). Catalysed by 2-octaprenyl-6-methoxyphenol hydroxylase: FNFX1_1279.
(7) 2-Methoxy-6-all-trans-polyprenyl-1,4-benzoquinol <=> 5-Methoxy-2-methyl-3-(all-trans-polyprenyl)benzene-1,4-diol. S-Adenosyl-L-methionine + 2-Methoxy-6-all-trans-polyprenyl-1,4-benzoquinol <=> S-Adenosyl-L-homocysteine + 5-Methoxy-2-methyl-3-(all-trans-polyprenyl)benzene-1,4-diol (R09737, EC 2.1.1.201). Catalysed by demethylmenaquinone methyltransferase / 2-methoxy-6-polyprenyl-1,4-benzoquinol methylase: FNFX1_0449.
(8) 5-Methoxy-2-methyl-3-(all-trans-polyprenyl)benzene-1,4-diol <=> 3-Demethylubiquinol. 5-Methoxy-2-methyl-3-(all-trans-polyprenyl)benzene-1,4-diol + Reduced acceptor + Oxygen <=> 3-Demethylubiquinol + Acceptor + H2O (R12067, EC 1.14.99.60). Catalysed by 3-demethoxyubiquinol 3-hydroxylase: FNFX1_1012.
(9) 3-Demethylubiquinol <=> Ubiquinol. S-Adenosyl-L-methionine + 3-Demethylubiquinol <=> S-Adenosyl-L-homocysteine + Ubiquinol (R12657, EC 2.1.1.64). Catalysed by 2-polyprenyl-6-hydroxyphenyl methylase / 3-demethylubiquinone-9 3-methyltransferase: FNFX1_0325.

C5 isoprenoid biosynthesis, non-mevalonate pathway (module M00096, partly present)
(1) D-Glyceraldehyde 3-phosphate + Pyruvate <=> 1-Deoxy-D-xylulose 5-phosphate. Pyruvate + D-Glyceraldehyde 3-phosphate <=> 1-Deoxy-D-xylulose 5-phosphate + CO2 (R05636, EC 2.2.1.7). Catalysed by 1-deoxy-D-xylulose-5-phosphate synthase: FNFX1_0925.
(2) 1-Deoxy-D-xylulose 5-phosphate <=> 2-C-Methyl-D-erythritol 4-phosphate. 2-C-Methyl-D-erythritol 4-phosphate + NADP+ <=> 1-Deoxy-D-xylulose 5-phosphate + NADPH + H+ (R05688, EC 1.1.1.267). Catalysed by 1-deoxy-D-xylulose-5-phosphate reductoisomerase: FNFX1_1519.
(3) 2-C-Methyl-D-erythritol 4-phosphate <=> 4-(Cytidine 5'-diphospho)-2-C-methyl-D-erythritol. 2-C-Methyl-D-erythritol 4-phosphate + CTP <=> 4-(Cytidine 5'-diphospho)-2-C-methyl-D-erythritol + Diphosphate (R05633, EC 2.7.7.60). Catalysed by 2-C-methyl-D-erythritol 4-phosphate cytidylyltransferase: FNFX1_0615.
(4) 4-(Cytidine 5'-diphospho)-2-C-methyl-D-erythritol <=> 2-Phospho-4-(cytidine 5'-diphospho)-2-C-methyl-D-erythritol. 4-(Cytidine 5'-diphospho)-2-C-methyl-D-erythritol + ATP <=> 2-Phospho-4-(cytidine 5'-diphospho)-2-C-methyl-D-erythritol + ADP (R05634, EC 2.7.1.148). Catalysed by 4-diphosphocytidyl-2-C-methyl-D-erythritol kinase: FNFX1_0141.
(5) 2-Phospho-4-(cytidine 5'-diphospho)-2-C-methyl-D-erythritol <=> 2-C-Methyl-D-erythritol 2,4-cyclodiphosphate. 2-Phospho-4-(cytidine 5'-diphospho)-2-C-methyl-D-erythritol <=> 2-C-Methyl-D-erythritol 2,4-cyclodiphosphate + CMP (R05637, EC 4.6.1.12). Catalysed by 2-C-methyl-D-erythritol 2,4-cyclodiphosphate synthase: FNFX1_1157.
(6) 2-C-Methyl-D-erythritol 2,4-cyclodiphosphate <=> 1-Hydroxy-2-methyl-2-butenyl 4-diphosphate. 2-C-Methyl-D-erythritol 2,4-cyclodiphosphate + 2 Reduced ferredoxin <=> 1-Hydroxy-2-methyl-2-butenyl 4-diphosphate + H2O + 2 Oxidized ferredoxin (R08689, EC 1.17.7.1). Catalysed by (E)-4-hydroxy-3-methylbut-2-enyl-diphosphate synthase: FNFX1_1117. Alternatively: 1-Hydroxy-2-methyl-2-butenyl 4-diphosphate + H2O + Oxidized flavodoxin <=> 2-C-Methyl-D-erythritol 2,4-cyclodiphosphate + Reduced flavodoxin (R10859, EC 1.17.7.3). Catalysed by (E)-4-hydroxy-3-methylbut-2-enyl-diphosphate synthase: FNFX1_1117.
(7) 1-Hydroxy-2-methyl-2-butenyl 4-diphosphate <=> Isopentenyl diphosphate. 1-Hydroxy-2-methyl-2-butenyl 4-diphosphate + 2 Reduced ferredoxin + 2 H+ <=> Isopentenyl diphosphate + 2 Oxidized ferredoxin + H2O (R05884, EC 1.17.7.4). Catalysed by 4-hydroxy-3-methylbut-2-en-1-yl diphosphate reductase: FNFX1_0354.
(8) Isopentenyl diphosphate <=> Dimethylallyl diphosphate. Reaction R01123. No gene is listed for this step.

Lysine biosynthesis, DAP aminotransferase pathway, aspartate => lysine (module M00527, partly present)
(1) L-Aspartate <=> 4-Phospho-L-aspartate. Reaction R00480 (FNFX1_1766, FNFX1_0512), as in step 1 of module M00018.
(2) 4-Phospho-L-aspartate <=> L-Aspartate 4-semialdehyde. Reaction R02291 (FNFX1_0511), as in step 2 of module M00018.
(3) L-Aspartate 4-semialdehyde <=> (2S,4S)-4-Hydroxy-2,3,4,5-tetrahydrodipicolinate. L-Aspartate 4-semialdehyde + Pyruvate <=> (2S,4S)-4-Hydroxy-2,3,4,5-tetrahydrodipicolinate + H2O (R10147, EC 4.3.3.7). Catalysed by 4-hydroxy-tetrahydrodipicolinate synthase: FNFX1_1764.
(4) (2S,4S)-4-Hydroxy-2,3,4,5-tetrahydrodipicolinate <=> 2,3,4,5-Tetrahydrodipicolinate. 2,3,4,5-Tetrahydrodipicolinate + NAD+ + H2O <=> (2S,4S)-4-Hydroxy-2,3,4,5-tetrahydrodipicolinate + NADH + H+ (R04198, EC 1.17.1.8). Catalysed by 4-hydroxy-tetrahydrodipicolinate reductase: FNFX1_1765. Alternatively: 2,3,4,5-Tetrahydrodipicolinate + NADP+ + H2O <=> (2S,4S)-4-Hydroxy-2,3,4,5-tetrahydrodipicolinate + NADPH + H+ (R04199, EC 1.17.1.8). Catalysed by 4-hydroxy-tetrahydrodipicolinate reductase: FNFX1_1765.
(5) 2,3,4,5-Tetrahydrodipicolinate <=> LL-2,6-Diaminoheptanedioate. Reaction R07613. No gene is listed for this step.
(6) LL-2,6-Diaminoheptanedioate <=> meso-2,6-Diaminoheptanedioate. Reaction R02735. No gene is listed for this step.
(7) meso-2,6-Diaminoheptanedioate <=> L-Lysine. meso-2,6-Diaminoheptanedioate <=> L-Lysine + CO2 (R00451, EC 4.1.1.20). Catalysed by diaminopimelate decarboxylase: FNFX1_1568, FNFX1_1725, FNFX1_1762.

Pantothenate biosynthesis, valine/L-aspartate => pantothenate (module M00119, partly present)
(1) L-Valine <=> 3-Methyl-2-oxobutanoic acid. Reaction R01214 (FNFX1_0053), as in step 5 of module M00019.
(2) 3-Methyl-2-oxobutanoic acid <=> 2-Dehydropantoate. 5,10-Methylenetetrahydrofolate + 3-Methyl-2-oxobutanoic acid + H2O <=> Tetrahydrofolate + 2-Dehydropantoate (R01226, EC 2.1.2.11). Catalysed by 3-methyl-2-oxobutanoate hydroxymethyltransferase: FNFX1_1390.
(3) 2-Dehydropantoate <=> (R)-Pantoate. (R)-Pantoate + NADP+ <=> 2-Dehydropantoate + NADPH + H+ (R02472, EC 1.1.1.169). Catalysed by 2-dehydropantoate 2-reductase: FNFX1_1389.
(4) New starting compound: L-Aspartate <=> beta-Alanine. L-Aspartate <=> beta-Alanine + CO2 (R00489, EC 4.1.1.11, 4.1.1.15). Catalysed by aspartate 1-decarboxylase: FNFX1_1392; glutamate decarboxylase: FNFX1_1742.
(5) (R)-Pantoate + beta-Alanine <=> Pantothenate. ATP + (R)-Pantoate + beta-Alanine <=> AMP + Diphosphate + Pantothenate (R02473, EC 6.3.2.1). Catalysed by pantoate--beta-alanine ligase: FNFX1_1391.

Glyoxylate cycle (module M00012, partly present)
(1) Acetyl-CoA + Oxaloacetate <=> Citrate. Citrate + CoA <=> Acetyl-CoA + H2O + Oxaloacetate (R00351, EC 2.3.3.1). Catalysed by citrate synthase: FNFX1_1680.
(2) Citrate <=> cis-Aconitate. Citrate <=> cis-Aconitate + H2O (R01325, EC 4.2.1.3). Catalysed by aconitate hydratase: FNFX1_1665.
(3) cis-Aconitate <=> Isocitrate. Isocitrate <=> cis-Aconitate + H2O (R01900, EC 4.2.1.3). Catalysed by aconitate hydratase: FNFX1_1665.
(4) Isocitrate <=> Glyoxylate. Reaction R00479. No gene is listed for this step.
(5) Acetyl-CoA + Glyoxylate => (S)-Malate. Reaction R00472 or R00473 then R10612. No gene is listed for this step.
(6) (S)-Malate <=> Oxaloacetate. (S)-Malate + NAD+ <=> Oxaloacetate + NADH + H+ (R00342, EC 1.1.1.37). Catalysed by malate dehydrogenase: FNFX1_1014.

Phenylalanine biosynthesis, chorismate => phenylpyruvate => phenylalanine (module M00024, partly present)
(1) Chorismate <=> Prephenate (R01715, EC 5.4.99.5). Catalysed by chorismate mutase: FNFX1_0355.
(2) Prephenate <=> Phenylpyruvate. Prephenate <=> Phenylpyruvate + H2O + CO2 (R01373, EC 4.2.1.51, 4.2.1.91). Catalysed by cyclohexadienyl dehydratase: FNFX1_0187; prephenate dehydratase: FNFX1_0753.
(3) Phenylpyruvate <=> L-Phenylalanine. L-Phenylalanine + 2-Oxoglutarate <=> Phenylpyruvate + L-Glutamate (R00694, EC 2.6.1.1). Catalysed by aspartate aminotransferase: FNFX1_0403, FNFX1_1192, FNFX1_1761.

Trehalose biosynthesis, D-glucose-1P => trehalose (module M00565, partly present)
(1) D-Glucose 1-phosphate <=> ADP-glucose. ATP + D-Glucose 1-phosphate <=> Diphosphate + ADP-glucose (R00948, EC 2.7.7.27). Catalysed by glucose-1-phosphate adenylyltransferase: FNFX1_0502.
(2) ADP-glucose <=> Amylose. ADP-glucose + Amylose <=> ADP + Amylose (R02421, EC 2.4.1.21). Catalysed by starch synthase: FNFX1_0503.
(3) Amylose <=> Starch (R02110, EC 2.4.1.18). Catalysed by 1,4-alpha-glucan branching enzyme: FNFX1_0500.
(4) Starch <=> Maltodextrin. Reaction R11261. No gene is listed for this step.
(5) Maltodextrin <=> 1-alpha-D-[(1->4)-alpha-D-Glucosyl](n-1)-alpha-D-glucopyranoside. Reaction R01824. No gene is listed for this step.
(6) 1-alpha-D-[(1->4)-alpha-D-Glucosyl](n-1)-alpha-D-glucopyranoside <=> alpha,alpha-Trehalose. Reaction R11256. No gene is listed for this step.

Ornithine-ammonia cycle (module M00978, partly present)
(1) Ammonia <=> L-Glutamine. ATP + L-Glutamate + Ammonia <=> ADP + Orthophosphate + L-Glutamine (R00253, EC 6.3.1.2). Catalysed by glutamine synthetase: FNFX1_0168.
(2) L-Glutamine <=> Carbamoyl phosphate. 2 ATP + L-Glutamine + HCO3- + H2O <=> 2 ADP + Orthophosphate + L-Glutamate + Carbamoyl phosphate (R00575, EC 6.3.5.5). Catalysed by carbamoyl-phosphate synthase large subunit: FNFX1_0026; carbamoyl-phosphate synthase small subunit: FNFX1_0027.
(3) Carbamoyl phosphate <=> L-Citrulline. Reaction R01398. No gene is listed for this step.
(4) L-Citrulline <=> N-(L-Arginino)succinate. Reaction R01954. No gene is listed for this step.
(5) N-(L-Arginino)succinate <=> L-Arginine. Reaction R01086. No gene is listed for this step.
(6) L-Arginine <=> CO2 + Ammonia. L-Arginine + 2 H2O <=> L-Ornithine + CO2 + 2 Ammonia (R13308, EC 3.5.3.27). Catalysed by arginine dihydrolase: FNFX1_0864.

C10-C20 isoprenoid biosynthesis, bacteria (module M00364, partly present)
(1) Dimethylallyl diphosphate + Isopentenyl diphosphate <=> Geranyl diphosphate. Dimethylallyl diphosphate + Isopentenyl diphosphate <=> Diphosphate + Geranyl diphosphate (R01658, EC 2.5.1.1). Catalysed by farnesyl diphosphate synthase: FNFX1_1507.
(2) Geranyl diphosphate + Isopentenyl diphosphate <=> trans,trans-Farnesyl diphosphate. Geranyl diphosphate + Isopentenyl diphosphate <=> Diphosphate + trans,trans-Farnesyl diphosphate (R02003, EC 2.5.1.10). Catalysed by farnesyl diphosphate synthase: FNFX1_1507.
(3) trans,trans-Farnesyl diphosphate + Isopentenyl diphosphate <=> Geranylgeranyl diphosphate. Reaction R02061. No gene is listed for this step.

dTDP-L-Rha biosynthesis, Glc-1P => dTDP-L-Rha (module M00793, partly present)
(1) D-Glucose 1-phosphate <=> dTDP-glucose. dTTP + D-Glucose 1-phosphate <=> Diphosphate + dTDP-glucose (R02328, EC 2.7.7.24). Catalysed by glucose-1-phosphate thymidylyltransferase: FNFX1_1455.
(2) dTDP-glucose <=> dTDP-4-oxo-6-deoxy-D-glucose. dTDP-glucose <=> dTDP-4-oxo-6-deoxy-D-glucose + H2O (R06513, EC 4.2.1.46). Catalysed by dTDP-glucose 4,6-dehydratase: FNFX1_1453.
(3) dTDP-4-oxo-6-deoxy-D-glucose <=> dTDP-4-dehydro-beta-L-rhamnose. Reaction R06514. No gene is listed for this step.
(4) dTDP-4-dehydro-beta-L-rhamnose <=> dTDP-L-rhamnose. Reaction R02777. No gene is listed for this step.

Further reactions
* 3-Oxo-OPC8-CoA <=> OPC6-CoA. OPC6-CoA + Acetyl-CoA <=> CoA + 3-Oxo-OPC8-CoA (R07891, EC 2.3.1.16). Catalysed by acetyl-CoA acyltransferase: FNFX1_1476.
* 3-Oxo-OPC6-CoA <=> OPC4-CoA. OPC4-CoA + Acetyl-CoA <=> CoA + 3-Oxo-OPC6-CoA (R07895, EC 2.3.1.16). Catalysed by acetyl-CoA acyltransferase: FNFX1_1476.
* 3-Oxo-OPC4-CoA <=> (+)-7-Isojasmonic acid CoA. (+)-7-Isojasmonic acid CoA + Acetyl-CoA <=> CoA + 3-Oxo-OPC4-CoA (R07899, EC 2.3.1.16). Catalysed by acetyl-CoA acyltransferase: FNFX1_1476.
* Acetyl-CoA <=> Acetoacetyl-CoA. 2 Acetyl-CoA <=> CoA + Acetoacetyl-CoA (R00238, EC 2.3.1.16). Catalysed by acetyl-CoA acyltransferase: FNFX1_1476.
* 2-Phosphoglycolate <=> Glycolate. 2-Phosphoglycolate + H2O <=> Glycolate + Orthophosphate (R01334, EC 3.1.3.18). Catalysed by phosphoglycolate phosphatase: FNFX1_0574.
* Glycine <=> L-Serine. 5,10-Methylenetetrahydrofolate + Glycine + H2O <=> Tetrahydrofolate + L-Serine (R00945, EC 2.1.2.1). Catalysed by glycine hydroxymethyltransferase: FNFX1_1301.
* Glycine <=> Ammonia. Glycine + Tetrahydrofolate + NAD+ <=> 5,10-Methylenetetrahydrofolate + Ammonia + CO2 + NADH + H+ (R01221, EC 1.4.1.27). Catalysed by glycine cleavage system P protein (glycine dehydrogenase) subunit 1: FNFX1_0492; glycine cleavage system P protein (glycine dehydrogenase) subunit 2: FNFX1_0493; dihydrolipoyl dehydrogenase: FNFX1_1523; glycine cleavage system T protein (aminomethyltransferase): FNFX1_0490; glycine cleavage system H protein: FNFX1_0491, FNFX1_1243.
* Demethylmenaquinol <=> Menaquinol. Demethylmenaquinol + S-Adenosyl-L-methionine <=> Menaquinol + S-Adenosyl-L-homocysteine (R09736, EC 2.1.1.163). Catalysed by demethylmenaquinone methyltransferase / 2-methoxy-6-polyprenyl-1,4-benzoquinol methylase: FNFX1_0449.
* D-Fructose 6-phosphate <=> D-Mannose 6-phosphate. D-Mannose 6-phosphate <=> D-Fructose 6-phosphate (R00772, EC 5.3.1.8). Catalysed by mannose-6-phosphate isomerase: FNFX1_0401.
* D-Mannose 6-phosphate <=> D-Mannose 1-phosphate (R01818, EC 5.4.2.8). Catalysed by phosphomannomutase: FNFX1_1451.
* D-Mannose 1-phosphate <=> GDP-mannose. GTP + D-Mannose 1-phosphate <=> Diphosphate + GDP-mannose (R00885, EC 2.7.7.13). Catalysed by mannose-1-phosphate guanylyltransferase: FNFX1_1452.
* Anthraniloyl-CoA <=> 2-Methylquinolin-4-ol. Anthraniloyl-CoA + 2 Malonyl-CoA <=> 2-Methylquinolin-4-ol + 3 CO2 + 3 CoA (R12049, EC 2.3.1.-). Catalysed by acyl carrier protein: FNFX1_1378.
* Indoleglycerol phosphate <=> Indole. Indoleglycerol phosphate <=> Indole + D-Glyceraldehyde 3-phosphate (R02340, EC 4.2.1.20). Catalysed by tryptophan synthase alpha chain: FNFX1_1776; tryptophan synthase beta chain: FNFX1_1775.
* L-Methionine <=> S-Adenosyl-L-methionine. Orthophosphate + Diphosphate + S-Adenosyl-L-methionine <=> ATP + L-Methionine + H2O (R00177, EC 2.5.1.6). Catalysed by S-adenosylmethionine synthetase: FNFX1_1602.
